One subsystem of 2702.179 (emmamglass/bacterialvaginosis_interactions), a genome-scale metabolic model of Gardnerella vaginalis: 4 reactions and 3 genes.
The model file names no subsystems; reactions are grouped by the subsystem or pathway that their identifiers have in BiGG, VMH, KEGG or MetaCyc, so a group may be only a fragment of its pathway.
The model names genes by KEGG entries, such as gva:HMPREF0424_0858. These are probably homologs, not this organism's own genes.

1. Valine Transaminase, EC 2.6.1.42, 2.6.1.6
   2-Oxoglutarate + L-Valine <=> L-Glutamate + 3-Methyl-2-oxobutanoate  (cytosol)
   Genes: gva:HMPREF0424_0858

2. Isoleucine Transaminase, EC 2.6.1.42
   L-Isoleucine + 2-Oxoglutarate <=> 3MOP + L-Glutamate  (cytosol)
   Genes: gva:HMPREF0424_0858

3. BRANCHED-CHAINAMINOTRANSFERLEU-RXN, EC 2.6.1.42, 2.6.1.6, 2.6.1.67
   L-Leucine + 2-Oxoglutarate <=> 4MOP + L-Glutamate  (cytosol)
   Genes: gva:HMPREF0424_0858

4. Propionyl-Coa Carboxylase, EC 6.4.1.3
   ATP + Propionyl-CoA + H2CO3 => D-methylmalonyl-CoA + ADP + Phosphate + H+  (cytosol)
   Genes: gvh:HMPREF9231_0304 or gva:HMPREF0424_1199

Genes: gva:HMPREF0424_0858, gvh:HMPREF9231_0304, gva:HMPREF0424_1199

Subsystem: Valine, leucine and isoleucine degradation